Biosynthesis of nucleotide sugars - Mycobacterium tuberculosis CTRI-2
KEGG pathway mto01250
Organism: Mycobacterium tuberculosis CTRI-2 (Prokaryotes > Bacteria > Actinomycetota > Mycobacterium)
Genes are placed on KEGG's reference pathway by orthology. The organism may not use every step.
Class: Pathway map

UDP-MurNAc biosynthesis, Fru-6P => UDP-MurNAc (module M00995, complete in this genome)
1) D-Fructose 6-phosphate => D-Glucosamine 6-phosphate. L-Glutamine + D-Fructose 6-phosphate <=> L-Glutamate + D-Glucosamine 6-phosphate (R00768, EC 2.6.1.16). Catalysed by glutamine---fructose-6-phosphate transaminase (isomerizing): glmS (MTCTRI2_3504).
2) D-Glucosamine 6-phosphate => alpha-D-Glucosamine 1-phosphate. alpha-D-Glucosamine 1-phosphate <=> D-Glucosamine 6-phosphate (R02060, EC 5.4.2.10). Catalysed by phosphoglucosamine mutase: glmM (MTCTRI2_3509).
3) alpha-D-Glucosamine 1-phosphate => N-Acetyl-alpha-D-glucosamine 1-phosphate. Acetyl-CoA + alpha-D-Glucosamine 1-phosphate <=> CoA + N-Acetyl-alpha-D-glucosamine 1-phosphate (R05332, EC 2.3.1.157). Catalysed by bifunctional UDP-N-acetylglucosamine pyrophosphorylase / glucosamine-1-phosphate N-acetyltransferase: glmU (MTCTRI2_1043).
4) N-Acetyl-alpha-D-glucosamine 1-phosphate => UDP-N-acetyl-alpha-D-glucosamine. UTP + N-Acetyl-alpha-D-glucosamine 1-phosphate <=> Diphosphate + UDP-N-acetyl-alpha-D-glucosamine (R00416, EC 2.7.7.23). Catalysed by bifunctional UDP-N-acetylglucosamine pyrophosphorylase / glucosamine-1-phosphate N-acetyltransferase: glmU.
5) UDP-N-acetyl-alpha-D-glucosamine => UDP-N-acetyl-3-(1-carboxyvinyl)-D-glucosamine. Phosphoenolpyruvate + UDP-N-acetyl-alpha-D-glucosamine <=> UDP-N-acetyl-3-(1-carboxyvinyl)-D-glucosamine + Orthophosphate (R00660, EC 2.5.1.7). Catalysed by UDP-N-acetylglucosamine 1-carboxyvinyltransferase: murA (MTCTRI2_1348).
6) UDP-N-acetyl-3-(1-carboxyvinyl)-D-glucosamine => UDP-N-acetylmuramate. UDP-N-acetylmuramate + NAD+ <=> UDP-N-acetyl-3-(1-carboxyvinyl)-D-glucosamine + NADH + H+ (R03191, EC 1.3.1.98). Catalysed by UDP-N-acetylmuramate dehydrogenase: murB (MTCTRI2_0487). Alternatively: UDP-N-acetylmuramate + NADP+ <=> UDP-N-acetyl-3-(1-carboxyvinyl)-D-glucosamine + NADPH + H+ (R03192, EC 1.3.1.98). Catalysed by UDP-N-acetylmuramate dehydrogenase: murB.

UDP-Glc biosynthesis, Glc => UDP-Glc (module M00549, complete in this genome)
1) alpha-D-Glucose => alpha-D-Glucose 6-phosphate. ATP + alpha-D-Glucose <=> ADP + alpha-D-Glucose 6-phosphate (R01786, EC 2.7.1.2). Catalysed by glucokinase: MTCTRI2_0666. Alternatively: Polyphosphate + alpha-D-Glucose <=> Polyphosphate + alpha-D-Glucose 6-phosphate (R02189, EC 2.7.1.63). Catalysed by polyphosphate glucokinase: ppgK (MTCTRI2_2754).
2) alpha-D-Glucose 6-phosphate => D-Glucose 1-phosphate. D-Glucose 1-phosphate <=> alpha-D-Glucose 6-phosphate (R00959, EC 5.4.2.2). Catalysed by phosphoglucomutase: pgmA (MTCTRI2_3132).
3) D-Glucose 1-phosphate => UDP-glucose. UTP + D-Glucose 1-phosphate <=> Diphosphate + UDP-glucose (R00289, EC 2.7.7.9). Catalysed by UTP--glucose-1-phosphate uridylyltransferase: galU (MTCTRI2_1017).

dTDP-L-Rha biosynthesis, Glc-1P => dTDP-L-Rha (module M00793, complete in this genome)
1) D-Glucose 1-phosphate => dTDP-glucose. dTTP + D-Glucose 1-phosphate <=> Diphosphate + dTDP-glucose (R02328, EC 2.7.7.24). Catalysed by glucose-1-phosphate thymidylyltransferase: rmlA (MTCTRI2_0341).
2) dTDP-glucose => dTDP-4-oxo-6-deoxy-D-glucose. dTDP-glucose <=> dTDP-4-oxo-6-deoxy-D-glucose + H2O (R06513, EC 4.2.1.46). Catalysed by dTDP-glucose 4,6-dehydratase: rmlB (MTCTRI2_3532), MTCTRI2_3863.
3) dTDP-4-oxo-6-deoxy-D-glucose <=> dTDP-4-dehydro-beta-L-rhamnose (R06514, EC 5.1.3.13). Catalysed by dTDP-4-dehydrorhamnose 3,5-epimerase: rmlC (MTCTRI2_3533).
4) dTDP-4-dehydro-beta-L-rhamnose => dTDP-L-rhamnose. dTDP-L-rhamnose + NADP+ <=> dTDP-4-dehydro-beta-L-rhamnose + NADPH + H+ (R02777, EC 1.1.1.133). Catalysed by dTDP-4-dehydrorhamnose reductase: rmlD (MTCTRI2_3333).

GDP-Man biosynthesis, Fru-6P => GDP-Man (module M01000, complete in this genome)
1) D-Fructose 6-phosphate <=> D-Mannose 6-phosphate. D-Mannose 6-phosphate <=> D-Fructose 6-phosphate (R00772, EC 5.3.1.8). Catalysed by mannose-6-phosphate isomerase: manA (MTCTRI2_3322).
2) D-Mannose 6-phosphate <=> D-Mannose 1-phosphate (R01818, EC 5.4.2.8). Catalysed by phosphomannomutase: manB (MTCTRI2_3324), pmmB (MTCTRI2_3375).
3) D-Mannose 1-phosphate => GDP-mannose. GTP + D-Mannose 1-phosphate <=> Diphosphate + GDP-mannose (R00885, EC 2.7.7.13). Catalysed by mannose-1-phosphate guanylyltransferase: manB (MTCTRI2_3331).

GDP-D-Rha biosynthesis, GDP-Man => GDP-D-Rha (module M01018, complete in this genome)
1) GDP-mannose => GDP-4-dehydro-6-deoxy-D-mannose. GDP-mannose <=> GDP-4-dehydro-6-deoxy-D-mannose + H2O (R00888, EC 4.2.1.47). Catalysed by GDPmannose 4,6-dehydratase: gmdA (MTCTRI2_1554).
2) GDP-4-dehydro-6-deoxy-D-mannose => GDP-6-deoxy-D-mannose. GDP-6-deoxy-D-mannose + NAD+ <=> GDP-4-dehydro-6-deoxy-D-mannose + NADH + H+ (R03397, EC 1.1.1.281). Catalysed by GDP-4-dehydro-6-deoxy-D-mannose reductase: gca (MTCTRI2_0115). Alternatively: GDP-6-deoxy-D-mannose + NADP+ <=> GDP-4-dehydro-6-deoxy-D-mannose + NADPH + H+ (R03399, EC 1.1.1.281). Catalysed by GDP-4-dehydro-6-deoxy-D-mannose reductase: gca.

UDP-Gal biosynthesis, Gal => UDP-Gal (module M00554, complete in this genome)
1) alpha-D-Galactose => alpha-D-Galactose 1-phosphate. ATP + alpha-D-Galactose <=> ADP + alpha-D-Galactose 1-phosphate (R01092, EC 2.7.1.6). Catalysed by galactokinase: galK (MTCTRI2_0631).
2) alpha-D-Galactose 1-phosphate => UDP-alpha-D-galactose. UDP-glucose + alpha-D-Galactose 1-phosphate <=> D-Glucose 1-phosphate + UDP-alpha-D-galactose (R00955, EC 2.7.7.12). Catalysed by UDPglucose--hexose-1-phosphate uridylyltransferase: galTa (MTCTRI2_0629), galTb (MTCTRI2_0630).

UDP-Galf biosynthesis, UDP-Glc => UDP-Galf (module M01004, complete in this genome)
1) UDP-glucose <=> UDP-alpha-D-galactose (R00291, EC 5.1.3.2). Catalysed by UDP-glucose 4-epimerase: galE2 (MTCTRI2_0509), MTCTRI2_3536, galE1 (MTCTRI2_3699).
2) UDP-alpha-D-galactose <=> UDP-alpha-D-galactofuranose (R00505, EC 5.4.99.9). Catalysed by UDP-galactopyranose mutase: glf (MTCTRI2_3888).

GDP-DDmanHep biosynthesis, sedoheptulose-7P => GDP-DDmanHep (module M01028, partly present)
1) Sedoheptulose 7-phosphate <=> D-glycero-alpha-D-manno-Heptose 7-phosphate (R09769, EC 5.3.1.28). Catalysed by D-sedoheptulose 7-phosphate isomerase: gmhA (MTCTRI2_0116).
2) D-glycero-alpha-D-manno-Heptose 7-phosphate => D-glycero-alpha-D-manno-Heptose 1,7-bisphosphate. D-glycero-alpha-D-manno-Heptose 7-phosphate + ATP <=> D-glycero-alpha-D-manno-Heptose 1,7-bisphosphate + ADP (R09770, EC 2.7.1.168). Catalysed by D-glycero-alpha-D-manno-heptose-7-phosphate kinase: hddA (MTCTRI2_0118).
3) D-glycero-alpha-D-manno-Heptose 1,7-bisphosphate => D-glycero-alpha-D-manno-Heptose 1-phosphate. D-glycero-alpha-D-manno-Heptose 1,7-bisphosphate + H2O <=> D-glycero-alpha-D-manno-Heptose 1-phosphate + Orthophosphate (R09771, EC 3.1.3.83). Catalysed by D-glycero-D-manno-heptose 1,7-bisphosphate phosphatase: gmhB (MTCTRI2_0117).
4) D-glycero-alpha-D-manno-Heptose 1-phosphate => GDP-D-glycero-alpha-D-manno-heptose. Reaction R09772. No gene is listed for this step.

Further reactions
* Sedoheptulose 7-phosphate <=> D-glycero-beta-D-manno-Heptose 7-phosphate (R05645, EC 5.3.1.28). Catalysed by D-sedoheptulose 7-phosphate isomerase: gmhA.
* D-glycero-beta-D-manno-Heptose 1,7-bisphosphate => D-glycero-beta-D-manno-Heptose 1-phosphate. D-glycero-beta-D-manno-Heptose 1,7-bisphosphate + H2O <=> D-glycero-beta-D-manno-Heptose 1-phosphate + Orthophosphate (R05647, EC 3.1.3.82). Catalysed by D-glycero-D-manno-heptose 1,7-bisphosphate phosphatase: gmhB.
* dTDP-4-oxo-6-deoxy-D-glucose => dTDP-4-amino-4,6-dideoxy-D-galactose. dTDP-4-amino-4,6-dideoxy-D-galactose + 2-Oxoglutarate <=> dTDP-4-oxo-6-deoxy-D-glucose + L-Glutamate (R04438, EC 2.6.1.59). Catalysed by dTDP-4-amino-4,6-dideoxygalactose transaminase: MTCTRI2_1544.
* UDP-glucose => UDP-glucuronate. UDP-glucose + H2O + 2 NAD+ <=> UDP-glucuronate + 2 NADH + 2 H+ (R00286, EC 1.1.1.22). Catalysed by UDPglucose 6-dehydrogenase: udgA (MTCTRI2_0329).
* GDP-4-dehydro-6-deoxy-D-mannose => GDP-L-fucose. GDP-L-fucose + NADP+ <=> GDP-4-dehydro-6-deoxy-D-mannose + NADPH + H+ (R05692, EC 1.1.1.271). Catalysed by GDP-L-fucose synthase: epiA (MTCTRI2_1555).
* D-Glucose 1-phosphate => ADP-glucose. ATP + D-Glucose 1-phosphate <=> Diphosphate + ADP-glucose (R00948, EC 2.7.7.27). Catalysed by glucose-1-phosphate adenylyltransferase: glgC (MTCTRI2_1244).
* dTDP-6-deoxy-beta-L-talose <=> dTDP-L-rhamnose (R10279, EC 5.1.3.25). Catalysed by dTDP-L-rhamnose 4-epimerase: galE3 (MTCTRI2_0544).
* alpha-D-Glucose 6-phosphate <=> D-Fructose 6-phosphate (R13199, EC 5.3.1.9). Catalysed by glucose-6-phosphate isomerase: pgi (MTCTRI2_0970).
* UDP-L-arabinose <=> UDP-L-arabinofuranose (R09009, EC 5.4.99.9). Catalysed by UDP-galactopyranose mutase: glf.

Modules complete in this genome
* UDP-Glc biosynthesis, Glc => UDP-Glc (M00549)
* UDP-Gal biosynthesis, Gal => UDP-Gal (M00554)
* dTDP-L-Rha biosynthesis, Glc-1P => dTDP-L-Rha (M00793)
* UDP-GlcNAc biosynthesis, prokaryotes, Fru-6P => UDP-GlcNAc (M00909)
* UDP-MurNAc biosynthesis, Fru-6P => UDP-MurNAc (M00995)
* GDP-L-Fuc biosynthesis, GDP-Man => GDP-L-Fuc (M01016)
* UDP-Galf biosynthesis, UDP-Glc => UDP-Galf (M01004)
* GDP-Man biosynthesis, Fru-6P => GDP-Man (M01000)
* GDP-D-Rha biosynthesis, GDP-Man => GDP-D-Rha (M01018)
